CreolePotato (oquinterol/GEMs-Phureja-Creole): Vitamin B6 metabolism
Organism: an organism or community that the file does not name
14 reactions and 19 genes.
The model file names no subsystems; reactions are grouped by the subsystem or pathway that their identifiers have in BiGG, VMH, KEGG or MetaCyc, so a group may be only a fragment of its pathway.

- NADP + Pyridoxol <=> NADPH + H+ + Pyridoxal in the cytosol. Pyridoxine:NADP+ 4-oxidoreductase (EC 1.1.1.65), encoded by g44992.t1 or g45977.t1.
- H2O + Pyridoxal phosphate <=> Phosphate + Pyridoxal in the cytosol. pyridoxal-5'-phosphate phosphohydrolase (EC 3.1.3.74), encoded by g100666.t1 or g100668.t1 or g100669.t1 or g100670.t1 or g114227.t1 or g47708.t1 or g47709.t1 or g47711.t1 or g47712.t1 or g9479.t1.
- ATP + Pyridoxal <=> ADP + Pyridoxal phosphate + H+ in the cytosol. ATP:pyridoxal 5'-phosphotransferase (EC 2.7.1.35), encoded by g33454.t1 or g65371.t1 or g66960.t1.
- H2O + O2 + Pyridoxamine phosphate <=> NH3 + Pyridoxal phosphate + H2O2 in the cytosol. Pyridoxamine-5'-phosphate:oxygen oxidoreductase (deaminating) (EC 1.4.3.5), encoded by g46787.t1 or g46788.t1 or g46789.t1 or g46790.t1.
- O2 + Pyridoxine phosphate <=> Pyridoxal phosphate + H2O2 in the cytosol. Pyridoxine 5-phosphate:oxygen oxidoreductase (deaminating) (EC 1.4.3.5), encoded by g46787.t1 or g46788.t1 or g46789.t1 or g46790.t1.
- Pyruvate + PM <=> L-Alanine + Pyridoxal in the cytosol. Pyridoxamine:pyruvate aminotransferase (EC 2.6.1.30), no gene assigned.
- NADP + Pyridoxol <=> NADPH + H+ + Pyridoxal in the d0. Pyridoxine:NADP+ 4-oxidoreductase (EC 1.1.1.65), encoded by g44992.t1 or g45977.t1.
- ATP + Pyridoxal <=> ADP + Pyridoxal phosphate + H+ in the d0. ATP:pyridoxal 5'-phosphotransferase (EC 2.7.1.35), encoded by g33454.t1 or g65371.t1 or g66960.t1.
- H2O + O2 + Pyridoxamine phosphate <=> NH3 + Pyridoxal phosphate + H2O2 in the d0. Pyridoxamine-5'-phosphate:oxygen oxidoreductase (deaminating) (EC 1.4.3.5), encoded by g46787.t1 or g46788.t1 or g46789.t1 or g46790.t1.
- O2 + Pyridoxine phosphate <=> Pyridoxal phosphate + H2O2 in the d0. Pyridoxine 5-phosphate:oxygen oxidoreductase (deaminating) (EC 1.4.3.5), encoded by g46787.t1 or g46788.t1 or g46789.t1 or g46790.t1.
- ATP + Pyridoxol <=> ADP + H+ + Pyridoxine phosphate in the cytosol. ATP:pyridoxal 5'-phosphotransferase (EC 2.7.1.-, 2.7.1.35), encoded by g33454.t1 or g65371.t1 or g66960.t1.
- ATP + Pyridoxol <=> ADP + H+ + Pyridoxine phosphate in the d0. ATP:pyridoxal 5'-phosphotransferase (EC 2.7.1.-, 2.7.1.35), encoded by g33454.t1 or g65371.t1 or g66960.t1.
- ATP + PM <=> ADP + H+ + Pyridoxamine phosphate in the cytosol. ATP:pyridoxal 5'-phosphotransferase (EC 2.7.1.35), encoded by g33454.t1 or g65371.t1 or g66960.t1.
- ATP + PM <=> ADP + H+ + Pyridoxamine phosphate in the d0. ATP:pyridoxal 5'-phosphotransferase (EC 2.7.1.35), encoded by g33454.t1 or g65371.t1 or g66960.t1.

Genes: g100666.t1, g100668.t1, g100669.t1, g100670.t1, g114227.t1, g47708.t1, g47709.t1, g47711.t1, g47712.t1, g9479.t1, g33454.t1, g65371.t1, g66960.t1, g46787.t1, g46788.t1, g46789.t1, g46790.t1, g44992.t1, g45977.t1